One subsystem of HealthyGEM (ssbio/Alveolar-Macrophage), a genome-scale metabolic model of Homo sapiens: 76 reactions and 11 genes.

- H2O + keratan sulfate I -> 6-deoxy-L-galactose + keratan sulfate I, degradation product 1 in the extracellular. MAR07373 (EC 3.2.1.51), encoded by FUCA1.
- H2O + keratan sulfate I -> 6-deoxy-L-galactose + keratan sulfate I, degradation product 1 in the lysosome. MAR07375 (EC 3.2.1.51), encoded by FUCA1.
- H2O + keratan sulfate I, degradation product 1 -> [protein]-L-asparagine + keratan sulfate I, degradation product 2 in the lysosome. MAR07376 (EC 3.5.1.26), encoded by AGA.
- H2O + keratan sulfate I, degradation product 2 -> keratan sulfate I, degradation product 3 + N-acetylglucosamine in the lysosome. MAR07377 (EC 3.2.1.96), encoded by ENGASE.
- H2O + keratan sulfate I, degradation product 3 -> keratan sulfate I, degradation product 4 + N-acetylneuraminate in the lysosome. MAR07378 (EC 3.1.6.4, 3.2.1.18, 3.2.1.23, 3.4.16.5), encoded by CTSA and GALNS and GLB1 and NEU1.
- H2O + keratan sulfate I, degradation product 4 -> H+ + keratan sulfate I, degradation product 5 + sulfate in the lysosome. MAR07379 (EC 3.1.6.4, 3.2.1.18, 3.2.1.23, 3.4.16.5), encoded by CTSA and GALNS and GLB1 and NEU1.
- 2 H2O + keratan sulfate I, degradation product 5 -> 2 galactose + keratan sulfate I, degradation product 6 in the lysosome. MAR07380 (EC 3.1.6.4, 3.2.1.18, 3.2.1.23, 3.4.16.5), encoded by CTSA and GALNS and GLB1 and NEU1.
- H2O + keratan sulfate I, degradation product 6 -> H+ + keratan sulfate I, degradation product 7 + sulfate in the lysosome. MAR07381 (EC 3.1.6.14), encoded by GNS.
- 2 H2O + keratan sulfate I, degradation product 7 -> keratan sulfate I, degradation product 8 + 2 N-acetylglucosamine in the lysosome. MAR07383 (EC 3.2.1.52), encoded by HEXB or HEXA.
- H2O + keratan sulfate I, degradation product 8 -> galactose + keratan sulfate I, degradation product 9 in the lysosome. MAR07384 (EC 3.1.6.4, 3.2.1.18, 3.2.1.23, 3.4.16.5), encoded by CTSA and GALNS and GLB1 and NEU1.
- H2O + keratan sulfate I, degradation product 9 -> H+ + keratan sulfate I, degradation product 10 + sulfate in the lysosome. MAR07385 (EC 3.1.6.14), encoded by GNS.
- H2O + keratan sulfate I, degradation product 10 -> keratan sulfate I, degradation product 11 + N-acetylglucosamine in the lysosome. MAR07386 (EC 3.2.1.52), encoded by HEXB or HEXA.
- H2O + keratan sulfate I, degradation product 11 -> galactose + keratan sulfate I, degradation product 12 in the lysosome. MAR07388 (EC 3.1.6.4, 3.2.1.18, 3.2.1.23, 3.4.16.5), encoded by CTSA and GALNS and GLB1 and NEU1.
- H2O + keratan sulfate I, degradation product 12 -> H+ + keratan sulfate I, degradation product 13 + sulfate in the lysosome. MAR07389 (EC 3.1.6.14), encoded by GNS.
- H2O + keratan sulfate I, degradation product 13 -> keratan sulfate I, degradation product 14 + N-acetylglucosamine in the lysosome. MAR07390 (EC 3.2.1.52), encoded by HEXB or HEXA.
- H2O + keratan sulfate I, degradation product 14 -> galactose + keratan sulfate I, degradation product 15 in the lysosome. MAR07392 (EC 3.1.6.4, 3.2.1.18, 3.2.1.23, 3.4.16.5), encoded by CTSA and GALNS and GLB1 and NEU1.
- H2O + keratan sulfate I, degradation product 15 -> H+ + keratan sulfate I, degradation product 16 + sulfate in the lysosome. MAR07393 (EC 3.1.6.14), encoded by GNS.
- H2O + keratan sulfate I, degradation product 16 -> keratan sulfate I, degradation product 17 + N-acetylglucosamine in the lysosome. MAR07394 (EC 3.2.1.52), encoded by HEXB or HEXA.
- H2O + keratan sulfate I, degradation product 17 -> galactose + keratan sulfate I, degradation product 18 in the lysosome. MAR07396 (EC 3.1.6.4, 3.2.1.18, 3.2.1.23, 3.4.16.5), encoded by CTSA and GALNS and GLB1 and NEU1.
- H2O + keratan sulfate I, degradation product 18 -> H+ + keratan sulfate I, degradation product 19 + sulfate in the lysosome. MAR07397 (EC 3.1.6.14), encoded by GNS.
- H2O + keratan sulfate I, degradation product 19 -> keratan sulfate I, degradation product 20 + N-acetylglucosamine in the lysosome. MAR07399 (EC 3.2.1.52), encoded by HEXB or HEXA.
- H2O + keratan sulfate I, degradation product 20 -> galactose + keratan sulfate I, degradation product 21 in the lysosome. MAR07400 (EC 3.1.6.4, 3.2.1.18, 3.2.1.23, 3.4.16.5), encoded by CTSA and GALNS and GLB1 and NEU1.
- H2O + keratan sulfate I, degradation product 21 -> H+ + keratan sulfate I, degradation product 22 + sulfate in the lysosome. MAR07401 (EC 3.1.6.14), encoded by GNS.
- H2O + keratan sulfate I, degradation product 22 -> keratan sulfate I, degradation product 23 + N-acetylglucosamine in the lysosome. MAR07402 (EC 3.2.1.52), encoded by HEXB or HEXA.
- H2O + keratan sulfate I, degradation product 23 -> galactose + keratan sulfate I, degradation product 24 in the lysosome. MAR07404 (EC 3.1.6.4, 3.2.1.18, 3.2.1.23, 3.4.16.5), encoded by CTSA and GALNS and GLB1 and NEU1.
- H2O + keratan sulfate I, degradation product 24 -> H+ + keratan sulfate I, degradation product 25 + sulfate in the lysosome. MAR07405 (EC 3.1.6.14), encoded by GNS.
- H2O + keratan sulfate I, degradation product 25 -> keratan sulfate I, degradation product 26 + N-acetylglucosamine in the lysosome. MAR07406 (EC 3.2.1.52), encoded by HEXB or HEXA.
- H2O + keratan sulfate I, degradation product 26 -> galactose + keratan sulfate I, degradation product 27 in the lysosome. MAR07408 (EC 3.1.6.4, 3.2.1.18, 3.2.1.23, 3.4.16.5), encoded by CTSA and GALNS and GLB1 and NEU1.
- H2O + keratan sulfate I, degradation product 27 -> H+ + keratan sulfate I, degradation product 28 + sulfate in the lysosome. MAR07409 (EC 3.1.6.14), encoded by GNS.
- H2O + keratan sulfate I, degradation product 28 -> keratan sulfate I, degradation product 29 + N-acetylglucosamine in the lysosome. MAR07410 (EC 3.2.1.52), encoded by HEXB or HEXA.
- H2O + keratan sulfate I, degradation product 29 -> galactose + keratan sulfate I, degradation product 30 in the lysosome. MAR07412 (EC 3.1.6.4, 3.2.1.18, 3.2.1.23, 3.4.16.5), encoded by CTSA and GALNS and GLB1 and NEU1.
- H2O + keratan sulfate I, degradation product 30 -> H+ + keratan sulfate I, degradation product 31 + sulfate in the lysosome. MAR07413 (EC 3.1.6.14), encoded by GNS.
- H2O + keratan sulfate I, degradation product 31 -> keratan sulfate I, degradation product 32 + N-acetylglucosamine in the lysosome. MAR07414 (EC 3.2.1.52), encoded by HEXB or HEXA.
- H2O + keratan sulfate I, degradation product 32 -> galactose + keratan sulfate I, degradation product 33 in the lysosome. MAR07416 (EC 3.1.6.4, 3.2.1.18, 3.2.1.23, 3.4.16.5), encoded by CTSA and GALNS and GLB1 and NEU1.
- H2O + keratan sulfate I, degradation product 33 -> H+ + keratan sulfate I, degradation product 34 + sulfate in the lysosome. MAR07417 (EC 3.1.6.14), encoded by GNS.
- H2O + keratan sulfate I, degradation product 34 -> keratan sulfate I, degradation product 35 + N-acetylglucosamine in the lysosome. MAR07419 (EC 3.2.1.52), encoded by HEXB or HEXA.
- H2O + keratan sulfate I, degradation product 35 -> galactose + keratan sulfate I, degradation product 36 in the lysosome. MAR07420 (EC 3.1.6.4, 3.2.1.18, 3.2.1.23, 3.4.16.5), encoded by CTSA and GALNS and GLB1 and NEU1.
- H2O + keratan sulfate I, degradation product 36 -> H+ + keratan sulfate I, degradation product 37 + sulfate in the lysosome. MAR07421 (EC 3.1.6.14), encoded by GNS.
- H2O + keratan sulfate I, degradation product 37 -> keratan sulfate I, degradation product 38 + N-acetylglucosamine in the lysosome. MAR07422 (EC 3.2.1.52), encoded by HEXB or HEXA.
- H2O + keratan sulfate I, degradation product 38 -> galactose + keratan sulfate I, degradation product 39 in the lysosome. MAR07424 (EC 3.1.6.4, 3.2.1.18, 3.2.1.23, 3.4.16.5), encoded by CTSA and GALNS and GLB1 and NEU1.
- H2O + keratan sulfate I, degradation product 39 -> keratan sulfate I, degradation product 40 + N-acetylglucosamine in the lysosome. MAR07425 (EC 3.2.1.52), encoded by HEXB or HEXA.
- H2O + keratan sulfate I, degradation product 40 -> galactose + keratan sulfate I, degradation product 41 in the lysosome. MAR07426 (EC 3.1.6.4, 3.2.1.18, 3.2.1.23, 3.4.16.5), encoded by CTSA and GALNS and GLB1 and NEU1.
- H2O + keratan sulfate I, degradation product 41 -> (alpha-D-mannosyl)2-beta-D-mannosyl-N-acetylglucosamine + N-acetylglucosamine in the lysosome. MAR07427 (EC 3.2.1.52), encoded by HEXB or HEXA.
- 2 H2O + keratan sulfate I, degradation product 36 -> H+ + keratan sulfate I, degradation product 38 + N-acetylglucosamine + sulfate in the lysosome. MAR07423 (EC 3.2.1.52), encoded by HEXB or HEXA.
- 2 H2O + keratan sulfate I, degradation product 33 -> H+ + keratan sulfate I, degradation product 35 + N-acetylglucosamine + sulfate in the lysosome. MAR07418 (EC 3.2.1.52), encoded by HEXB or HEXA.
- 2 H2O + keratan sulfate I, degradation product 30 -> H+ + keratan sulfate I, degradation product 32 + N-acetylglucosamine + sulfate in the lysosome. MAR07415 (EC 3.2.1.52), encoded by HEXB or HEXA.
- 2 H2O + keratan sulfate I, degradation product 27 -> H+ + keratan sulfate I, degradation product 29 + N-acetylglucosamine + sulfate in the lysosome. MAR07411 (EC 3.2.1.52), encoded by HEXB or HEXA.
- 2 H2O + keratan sulfate I, degradation product 24 -> H+ + keratan sulfate I, degradation product 26 + N-acetylglucosamine + sulfate in the lysosome. MAR07407 (EC 3.2.1.52), encoded by HEXB or HEXA.
- 2 H2O + keratan sulfate I, degradation product 21 -> H+ + keratan sulfate I, degradation product 23 + N-acetylglucosamine + sulfate in the lysosome. MAR07403 (EC 3.2.1.52), encoded by HEXB or HEXA.
- 2 H2O + keratan sulfate I, degradation product 18 -> H+ + keratan sulfate I, degradation product 20 + N-acetylglucosamine + sulfate in the lysosome. MAR07398 (EC 3.2.1.52), encoded by HEXB or HEXA.
- 2 H2O + keratan sulfate I, degradation product 15 -> H+ + keratan sulfate I, degradation product 17 + N-acetylglucosamine + sulfate in the lysosome. MAR07395 (EC 3.2.1.52), encoded by HEXB or HEXA.
- 2 H2O + keratan sulfate I, degradation product 12 -> H+ + keratan sulfate I, degradation product 14 + N-acetylglucosamine + sulfate in the lysosome. MAR07391 (EC 3.2.1.52), encoded by HEXB or HEXA.
- 2 H2O + keratan sulfate I, degradation product 9 -> H+ + keratan sulfate I, degradation product 11 + N-acetylglucosamine + sulfate in the lysosome. MAR07387 (EC 3.2.1.52), encoded by HEXB or HEXA.
- 3 H2O + keratan sulfate I, degradation product 6 -> H+ + keratan sulfate I, degradation product 8 + 2 N-acetylglucosamine + sulfate in the lysosome. MAR07382 (EC 3.2.1.52), encoded by HEXB or HEXA.
- H2O + keratan sulfate II (core 2-linked) -> keratan sulfate II (core 2-linked), degradation product 1 + N-acetylneuraminate in the lysosome. MAR07455 (EC 3.1.6.4, 3.2.1.18, 3.2.1.23, 3.4.16.5), encoded by CTSA and GALNS and GLB1 and NEU1.
- H2O + keratan sulfate II (core 2-linked), degradation product 1 -> H+ + keratan sulfate II (core 2-linked), degradation product 2 + sulfate in the lysosome. MAR07456 (EC 3.1.6.4, 3.2.1.18, 3.2.1.23, 3.4.16.5), encoded by CTSA and GALNS and GLB1 and NEU1.
- 2 H2O + keratan sulfate II (core 2-linked), degradation product 2 -> 2 galactose + keratan sulfate II (core 2-linked), degradation product 3 in the lysosome. MAR07457 (EC 3.1.6.4, 3.2.1.18, 3.2.1.23, 3.4.16.5), encoded by CTSA and GALNS and GLB1 and NEU1.
- H2O + keratan sulfate II (core 2-linked), degradation product 3 -> H+ + keratan sulfate II (core 2-linked), degradation product 4 + sulfate in the lysosome. MAR07458 (EC 3.1.6.14), encoded by GNS.
- H2O + keratan sulfate II (core 2-linked), degradation product 4 -> keratan sulfate II (core 2-linked), degradation product 5 + N-acetylglucosamine in the lysosome. MAR07460 (EC 3.2.1.52), encoded by HEXB or HEXA.
- H2O + keratan sulfate II (core 2-linked), degradation product 5 -> galactose + keratan sulfate II (core 2-linked), degradation product 6 in the lysosome. MAR07461 (EC 3.1.6.4, 3.2.1.18, 3.2.1.23, 3.4.16.5), encoded by CTSA and GALNS and GLB1 and NEU1.
- 2 H2O + keratan sulfate II (core 2-linked), degradation product 6 -> H+ + keratan sulfate II (core 2-linked), degradation product 8 + N-acetylglucosamine + sulfate in the lysosome. MAR07462 (EC 3.2.1.52), encoded by HEXB or HEXA.
- H2O + keratan sulfate II (core 2-linked), degradation product 8 -> galactose + keratan sulfate II (core 2-linked), degradation product 9 in the lysosome. MAR07465 (EC 3.1.6.4, 3.2.1.18, 3.2.1.23, 3.4.16.5), encoded by CTSA and GALNS and GLB1 and NEU1.
- H2O + keratan sulfate II (core 2-linked), degradation product 9 -> F1alpha + N-acetylglucosamine in the lysosome. MAR07466 (EC 3.2.1.52), encoded by HEXB or HEXA.
- F1alpha + H2O -> core 6 + galactose in the lysosome. MAR07467 (EC 3.1.6.4, 3.2.1.18, 3.2.1.23, 3.4.16.5), encoded by CTSA and GALNS and GLB1 and NEU1.
- core 6 + H2O -> N-acetylglucosamine + Tn-antigen in the lysosome. MAR07468, no gene assigned.
- H+ + Tn-antigen + UDP -> [protein]-L-serine + UDP-N-acetyl-D-galactosamine in the lysosome. MAR07469 (EC 3.2.1.49), encoded by NAGA.
- H+ + Tn-antigen + UDP -> UDP-N-acetyl-D-galactosamine + Protein-Linked Serine Or Threonine Residue (O-Glycosylation Site) in the lysosome. N-Acetylgalactosaminidase, Alpha- (EC 3.2.1.49), encoded by NAGA. PMID 2174888, 2551294.
- H2O + keratan sulfate II (core 2-linked), degradation product 6 -> H+ + keratan sulfate II (core 2-linked), degradation product 7 + sulfate in the lysosome. MAR07463 (EC 3.1.6.14), encoded by GNS.
- H2O + keratan sulfate II (core 2-linked), degradation product 7 -> keratan sulfate II (core 2-linked), degradation product 8 + N-acetylglucosamine in the lysosome. MAR07464 (EC 3.2.1.52), encoded by HEXB or HEXA.
- 2 H2O + keratan sulfate II (core 2-linked), degradation product 3 -> H+ + keratan sulfate II (core 2-linked), degradation product 5 + N-acetylglucosamine + sulfate in the lysosome. MAR07459 (EC 3.2.1.52), encoded by HEXB or HEXA.
- H2O + keratan sulfate II (core 4-linked) -> keratan sulfate II (core 4-linked), degradation product 1 + N-acetylneuraminate in the lysosome. MAR07484 (EC 3.1.6.4, 3.2.1.18, 3.2.1.23, 3.4.16.5), encoded by CTSA and GALNS and GLB1 and NEU1.
- H2O + keratan sulfate II (core 4-linked), degradation product 1 -> H+ + keratan sulfate II (core 4-linked), degradation product 2 + sulfate in the lysosome. MAR07485 (EC 3.1.6.4, 3.2.1.18, 3.2.1.23, 3.4.16.5), encoded by CTSA and GALNS and GLB1 and NEU1.
- 2 H2O + keratan sulfate II (core 4-linked), degradation product 2 -> 2 galactose + keratan sulfate II (core 4-linked), degradation product 3 in the lysosome. MAR07486 (EC 3.1.6.4, 3.2.1.18, 3.2.1.23, 3.4.16.5), encoded by CTSA and GALNS and GLB1 and NEU1.
- H2O + keratan sulfate II (core 4-linked), degradation product 3 -> H+ + keratan sulfate II (core 4-linked), degradation product 4 + sulfate in the lysosome. MAR07487 (EC 3.1.6.14), encoded by GNS.
- 2 H2O + keratan sulfate II (core 4-linked), degradation product 4 -> keratan sulfate II (core 2-linked), degradation product 5 + 2 N-acetylglucosamine in the lysosome. MAR07489 (EC 3.2.1.52), encoded by HEXB or HEXA.
- 3 H2O + keratan sulfate II (core 4-linked), degradation product 3 -> H+ + keratan sulfate II (core 2-linked), degradation product 5 + 2 N-acetylglucosamine + sulfate in the lysosome. MAR07488 (EC 3.2.1.52), encoded by HEXB or HEXA.

Subsystem: Keratan sulfate degradation